One subsystem of AGORA2 Staphylococcus aureus M0408, a genome-scale metabolic model of Staphylococcus aureus M0408, version 2.01: 7 reactions and 10 genes.

reaction | equation | compartment | EC | gene rule | PMID
Formate Dehydrogenase | Formate + NAD+ → CO2 + NADH | cytosol | 1.2.1.2 | SYY_RS05455 or SYY_RS07160 or SYY_RS05315 | -
Glycoaldehyde:CO2 ligase | CO2 + glycolaldehyde → H+ + 3-hydroxypyruvate | cytosol | 4.1.1.40 | - | -
glu-L[c]:ferredoxin oxidoreductase (transaminating) | Oxidized ferredoxin + 2 L-glutamate ⇌ 2-Oxoglutarate + Reduced ferredoxin + L-glutamine | cytosol | 1.4.7.1 | SYY_RS09040 | -
Glyoxylate Oxidase | glyoxylate + H2O + NAD+ → 2 H+ + NADH + oxalate(2-) | cytosol | - | SYY_RS04545 or SYY_RS10235 | -
Glycolate dehydrogenase (NAD) | glyoxylate + H+ + NADH → glycolate + NAD+ | cytosol | 1.1.1.26 | (SYY_RS15850 or SYY_RS05430) and (SYY_RS15850 or SYY_RS05430) | -
Glycolate Dehydrogenase (NADP) | glyoxylate + H+ + NADPH → glycolate + NADP+ | cytosol | 1.1.1.79 | (SYY_RS15850 or SYY_RS05430) and (SYY_RS15850 or SYY_RS05430) | -
Phosphoglycolate Phosphatase | 2-phosphonatoglycolate(3-) + H2O → glycolate + phosphate | cytosol | 3.1.3.18 | SYY_RS05510 or SYY_RS16895 | -

Subsystem: Glyoxylate and dicarboxylate metabolism